Arginine biosynthesis - Bacillus cereus B4264
KEGG pathway bcb00220
Organism: Bacillus cereus B4264 (Prokaryotes > Bacteria > Bacilli > Bacillus)
Genes are placed on KEGG's reference pathway by orthology. The organism may not use every step.
Class: Metabolism > Amino acid metabolism

## Ornithine biosynthesis, glutamate => ornithine (module M00028, complete in this genome)
(1) L-Glutamate => N-Acetyl-L-glutamate. Acetyl-CoA + L-Glutamate <=> CoA + N-Acetyl-L-glutamate (R00259, EC 2.3.1.1). Catalysed by amino-acid N-acetyltransferase: BCB4264_A0884; glutamate N-acetyltransferase / amino-acid N-acetyltransferase: argJ (BCB4264_A4241).
(2) N-Acetyl-L-glutamate => N-Acetyl-L-glutamate 5-phosphate. ATP + N-Acetyl-L-glutamate <=> ADP + N-Acetyl-L-glutamate 5-phosphate (R02649, EC 2.7.2.8). Catalysed by acetylglutamate kinase: argB (BCB4264_A4240).
(3) N-Acetyl-L-glutamate 5-phosphate => N-Acetyl-L-glutamate 5-semialdehyde. N-Acetyl-L-glutamate 5-semialdehyde + Orthophosphate + NADP+ <=> N-Acetyl-L-glutamate 5-phosphate + NADPH + H+ (R03443, EC 1.2.1.38). Catalysed by N-acetyl-gamma-glutamyl-phosphate reductase: argC (BCB4264_A4242).
(4) N-Acetyl-L-glutamate 5-semialdehyde => N-Acetylornithine. N-Acetylornithine + 2-Oxoglutarate <=> N-Acetyl-L-glutamate 5-semialdehyde + L-Glutamate (R02283, EC 2.6.1.11). Catalysed by acetylornithine/N-succinyldiaminopimelate aminotransferase: BCB4264_A3025, argD (BCB4264_A4239).
(5) N-Acetylornithine => L-Ornithine. N-Acetylornithine + H2O <=> Acetate + L-Ornithine (R00669, EC 3.5.1.16). Catalysed by acetylornithine deacetylase: BCB4264_A2278. Alternatively: N-Acetylornithine + L-Glutamate <=> L-Ornithine + N-Acetyl-L-glutamate (R02282, EC 2.3.1.35). Catalysed by glutamate N-acetyltransferase / amino-acid N-acetyltransferase: argJ.

## Arginine biosynthesis, ornithine => arginine (module M00844, complete in this genome)
(1) Carbamoyl phosphate + L-Ornithine => L-Citrulline. Carbamoyl phosphate + L-Ornithine <=> Orthophosphate + L-Citrulline (R01398, EC 2.1.3.3). Catalysed by ornithine carbamoyltransferase: argF2 (BCB4264_A4238), argF1 (BCB4264_A0421).
(2) L-Citrulline + L-Aspartate => N-(L-Arginino)succinate. ATP + L-Citrulline + L-Aspartate <=> AMP + Diphosphate + N-(L-Arginino)succinate (R01954, EC 6.3.4.5). Catalysed by argininosuccinate synthase: argG (BCB4264_A4738).
(3) N-(L-Arginino)succinate => L-Arginine + Fumarate. N-(L-Arginino)succinate <=> Fumarate + L-Arginine (R01086, EC 4.3.2.1). Catalysed by argininosuccinate lyase: argH2 (BCB4264_A4737), argH1 (BCB4264_A3657).

## Further reactions
- N-Acetyl-L-citrulline => L-Citrulline. N-Acetyl-L-citrulline + H2O <=> Acetate + L-Citrulline (R09107, EC 3.5.1.16). Catalysed by acetylornithine deacetylase: BCB4264_A2278.
- Ammonia => L-Glutamine. ATP + L-Glutamate + Ammonia <=> ADP + Orthophosphate + L-Glutamine (R00253, EC 6.3.1.2). Catalysed by glutamine synthetase: glnA (BCB4264_A3803).
- L-Arginine => L-Ornithine + Urea. L-Arginine + H2O <=> L-Ornithine + Urea (R00551, EC 3.5.3.1). Catalysed by arginase: rocF (BCB4264_A0186).
- L-Glutamate <=> Ammonia. L-Glutamate + NAD+ + H2O <=> 2-Oxoglutarate + Ammonia + NADH + H+ (R00243, EC 1.4.1.2). Catalysed by glutamate dehydrogenase: gudB (BCB4264_A1546).
- Ammonia <=> Carbamoyl phosphate. ATP + Ammonia + HCO3- <=> ADP + Carbamoyl phosphate + H2O (R00150, EC 2.7.2.2). Catalysed by carbamate kinase: arcC (BCB4264_A0423).
- L-Arginine <=> L-Citrulline. L-Arginine + H2O <=> L-Citrulline + Ammonia (R00552, EC 3.5.3.6). Catalysed by arginine deiminase: arcA (BCB4264_A0420).
- L-Arginine <=> L-Citrulline. 2 L-Arginine + 3 Reduced flavodoxin + 4 Oxygen <=> 2 L-Citrulline + 2 Nitric oxide + 3 Oxidized flavodoxin + 4 H2O (R11711, EC 1.14.14.47). Catalysed by nitric-oxide synthase, bacterial: BCB4264_A5570.
- L-Glutamine => Ammonia. L-Glutamine + H2O <=> L-Glutamate + Ammonia (R00256, EC 3.5.1.2). Catalysed by glutaminase: glsA1 (BCB4264_A0502), glsA2 (BCB4264_A3142); phosphoribosylformylglycinamidine synthase subunit PurQ / glutaminase: purQ (BCB4264_A0339).
- 2-Oxoglutarate => L-Glutamate. L-Aspartate + 2-Oxoglutarate <=> Oxaloacetate + L-Glutamate (R00355, EC 2.6.1.1). Catalysed by aspartate aminotransferase: aspB (BCB4264_A1601).

## Modules complete in this genome
- Ornithine biosynthesis, glutamate => ornithine (M00028)
- Arginine biosynthesis, ornithine => arginine (M00844)
